One subsystem of bin_151 (msysbio/microbetag), a genome-scale metabolic model of an organism or community that the file does not name: 17 reactions and 11 genes.
The model file names no subsystems; reactions are grouped by the subsystem or pathway that their identifiers have in BiGG, VMH, KEGG or MetaCyc, so a group may be only a fragment of its pathway.

1. Homoserine O trans acetylase, EC 2.3.1.31
   Acetyl-CoA + L-Homoserine => O Acetyl L homoserine + CoA  (cytosol)
   Genes: c_000000029968_13

2. O acetylhomoserine  thiol  lyase, EC 2.5.1.49
   O Acetyl L homoserine + Hydrogen sulfide => Acetate + H+ + L-Homocysteine  (cytosol)
   Genes: c_000000048943_11

3. Metb1 (rev), EC 2.5.1.48
   O Acetyl L homoserine + L-Cysteine <=> Acetate + L-Cystathionine + H+  (cytosol)
   Genes: c_000000048943_11

4. Cystathionine g lyase, EC 4.4.1.1
   L-Cystathionine + H2O => 2-Oxobutanoate + L-Cysteine + Ammonium  (cytosol)
   Genes: c_000000048943_11

5. O-succinylhomoserine lyase (L-cysteine), EC 2.5.1.48
   L-Cysteine + O-Succinyl-L-homoserine => L-Cystathionine + H+ + Succinate  (cytosol)
   Genes: c_000000048943_11

6. Cystathionine b-lyase, EC 4.4.1.8
   L-Cystathionine + H2O => L-Homocysteine + Ammonium + Pyruvate  (cytosol)
   Genes: c_000000048943_11 or c_000000087294_3

7. Homocysteine S-methyltransferase, EC 2.1.1.10
   S-Adenosyl-L-methionine + L-Homocysteine => S-Adenosyl-L-homocysteine + H+ + L-Methionine  (cytosol)
   Genes: c_000000072778_9 or c_000000154834_1

8. Methionine adenosyltransferase, EC 2.5.1.6
   ATP + H2O + L-Methionine => S-Adenosyl-L-methionine + Phosphate + Diphosphate  (cytosol)
   Genes: c_000000175115_5 or c_000001339213_1

9. Methionine g lyase, EC 4.4.1.11
   H2O + L-Methionine => 2-Oxobutanoate + Methanethiol + Ammonium  (cytosol)
   Genes: c_000000048943_11

10. Methionine oxidation (spontaneous)
   Hydrogen peroxide + L-Methionine => H2O + L-Methionine Sulfoxide  (cytosol)
   Genes: none (spontaneous)

11. L-methionine-S-oxide reductase, EC 1.8.4.13, 1.8.4.14
   L-Methionine Sulfoxide + Reduced thioredoxin => H2O + L-Methionine + Oxidized thioredoxin  (cytosol)
   Genes: c_000000099257_4 or c_000000182736_5 or (c_000000099257_4 and c_000000182736_5)

12. Methionine oxidation 2 (spontaneous)
   Hydrogen peroxide + L-Methionine => H2O + L-methionine-R-sulfoxide  (cytosol)
   Genes: none (spontaneous)

13. L-methionine-R-sulfoxide reductase, EC 1.8.4.14
   L-methionine-R-sulfoxide + Reduced thioredoxin => H2O + L-Methionine + Oxidized thioredoxin  (cytosol)
   Genes: c_000000099257_4 or c_000000182736_5 or (c_000000099257_4 and c_000000182736_5)

14. MS_1
   L-Homocysteine + 5 Methyltetrahydropteroyltri L glutamate C25H36N8O12 <=> Tetrahydropteroyltri L glutamate C24H34N8O12 + L-Methionine  (cytosol)

15. Methionine synthase, EC 2.1.1.13
   5-Methyltetrahydrofolate + L-Homocysteine => H+ + L-Methionine + 5,6,7,8-Tetrahydrofolate  (cytosol)
   Genes: c_000000154834_1 or c_000000202704_3 or c_000000478559_1

16. O-succinylhomoserine lyase (H2S), EC 2.5.1.-, 2.5.1.48
   Hydrogen sulfide + O-Succinyl-L-homoserine <=> H+ + L-Homocysteine + Succinate  (cytosol)
   Genes: c_000000048943_11

17. O succinylhomoserine lyase  elimination   reversible, EC 2.5.1.48, 4.2.99.9
   H2O + O-Succinyl-L-homoserine => 2-Oxobutanoate + H+ + Ammonium + Succinate  (cytosol)
   Genes: c_000000048943_11

Genes: c_000000048943_11, c_000000087294_3, c_000000072778_9, c_000000154834_1, c_000000029968_13, c_000000175115_5, c_000001339213_1, c_000000202704_3, c_000000478559_1, c_000000099257_4, c_000000182736_5

Subsystem: Methionine Metabolism